A KEGG organism pathway
Organism: Priestia koreensis (Prokaryotes > Bacteria > Bacilli > Priestia) (part 2 of 3)
The steps and any description are KEGG's general ones. This genome's genes are matched to them by orthology.

Reaction sequence 16:
10) (S)-3-Methyl-2-oxopentanoic acid <=> L-Isoleucine. L-Isoleucine + 2-Oxoglutarate <=> (S)-3-Methyl-2-oxopentanoic acid + L-Glutamate (R02199, EC 2.6.1.42). Catalysed by branched-chain amino acid aminotransferase: IE339_11930.

Reaction sequence 17 (genes listed for only part of it):
1) L-Aspartate <=> 4-Phospho-L-aspartate. Reaction R00480 (IE339_08525, dapG, IE339_20190), as in step 1 of reaction sequence 8.
2) 4-Phospho-L-aspartate <=> L-Aspartate 4-semialdehyde. Reaction R02291 (asd), as in step 2 of reaction sequence 8.
3) L-Aspartate 4-semialdehyde <=> (2S,4S)-4-Hydroxy-2,3,4,5-tetrahydrodipicolinate. L-Aspartate 4-semialdehyde + Pyruvate <=> (2S,4S)-4-Hydroxy-2,3,4,5-tetrahydrodipicolinate + H2O (R10147, EC 4.3.3.7). Catalysed by 4-hydroxy-tetrahydrodipicolinate synthase: hpaI (IE339_14155), dapA (IE339_16915).
4) (2S,4S)-4-Hydroxy-2,3,4,5-tetrahydrodipicolinate <=> 2,3,4,5-Tetrahydrodipicolinate. 2,3,4,5-Tetrahydrodipicolinate + NAD+ + H2O <=> (2S,4S)-4-Hydroxy-2,3,4,5-tetrahydrodipicolinate + NADH + H+ (R04198, EC 1.17.1.8). Catalysed by 4-hydroxy-tetrahydrodipicolinate reductase: IE339_05760. Alternatively: 2,3,4,5-Tetrahydrodipicolinate + NADP+ + H2O <=> (2S,4S)-4-Hydroxy-2,3,4,5-tetrahydrodipicolinate + NADPH + H+ (R04199, EC 1.17.1.8). Catalysed by 4-hydroxy-tetrahydrodipicolinate reductase: IE339_05760.
5) 2,3,4,5-Tetrahydrodipicolinate <=> LL-2,6-Diaminoheptanedioate. Reaction R07613. No gene is listed for this step.
6) LL-2,6-Diaminoheptanedioate <=> meso-2,6-Diaminoheptanedioate (R02735, EC 5.1.1.7). Catalysed by diaminopimelate epimerase: IE339_21470.
7) meso-2,6-Diaminoheptanedioate <=> L-Lysine. meso-2,6-Diaminoheptanedioate <=> L-Lysine + CO2 (R00451, EC 4.1.1.20). Catalysed by diaminopimelate decarboxylase: lysA (IE339_18200).

Reaction sequence 18:
1) Chorismate <=> Anthranilate. Chorismate + Ammonia <=> Anthranilate + Pyruvate + H2O (R00985, EC 4.1.3.27). Catalysed by anthranilate synthase component I: IE339_17900. Alternatively: Chorismate + L-Glutamine <=> Anthranilate + Pyruvate + L-Glutamate (R00986, EC 4.1.3.27). Catalysed by anthranilate synthase component I: IE339_17900.
2) Anthranilate <=> N-(5-Phospho-D-ribosyl)anthranilate. N-(5-Phospho-D-ribosyl)anthranilate + Diphosphate <=> Anthranilate + 5-Phospho-alpha-D-ribose 1-diphosphate (R01073, EC 2.4.2.18). Catalysed by anthranilate phosphoribosyltransferase: IE339_11595, trpD (IE339_17895).
3) N-(5-Phospho-D-ribosyl)anthranilate <=> 1-(2-Carboxyphenylamino)-1-deoxy-D-ribulose 5-phosphate (R03509, EC 5.3.1.24). Catalysed by phosphoribosylanthranilate isomerase: IE339_17885.
4) 1-(2-Carboxyphenylamino)-1-deoxy-D-ribulose 5-phosphate <=> Indoleglycerol phosphate. 1-(2-Carboxyphenylamino)-1-deoxy-D-ribulose 5-phosphate <=> Indoleglycerol phosphate + CO2 + H2O (R03508, EC 4.1.1.48). Catalysed by indole-3-glycerol phosphate synthase: trpC (IE339_17890).
5) Indoleglycerol phosphate <=> L-Tryptophan. L-Serine + Indoleglycerol phosphate <=> L-Tryptophan + D-Glyceraldehyde 3-phosphate + H2O (R02722, EC 4.2.1.20). Catalysed by tryptophan synthase alpha chain: IE339_17875; tryptophan synthase beta chain: trpB (IE339_17880).

Reaction sequence 19 (genes listed for only part of it):
1) Ammonia <=> L-Glutamine. ATP + L-Glutamate + Ammonia <=> ADP + Orthophosphate + L-Glutamine (R00253, EC 6.3.1.2). Catalysed by glutamine synthetase: glnA (IE339_16590).
2) L-Glutamine <=> Carbamoyl phosphate. 2 ATP + L-Glutamine + HCO3- + H2O <=> 2 ADP + Orthophosphate + L-Glutamate + Carbamoyl phosphate (R00575, EC 6.3.5.5). Catalysed by carbamoyl-phosphate synthase large subunit: IE339_03735, carB (IE339_17520); carbamoyl-phosphate synthase small subunit: IE339_03730, carA (IE339_17525).
3) Carbamoyl phosphate <=> L-Citrulline. Carbamoyl phosphate + L-Ornithine <=> Orthophosphate + L-Citrulline (R01398, EC 2.1.3.3). Catalysed by ornithine carbamoyltransferase: argF (IE339_03740).
4) L-Citrulline <=> N-(L-Arginino)succinate. ATP + L-Citrulline + L-Aspartate <=> AMP + Diphosphate + N-(L-Arginino)succinate (R01954, EC 6.3.4.5). Catalysed by argininosuccinate synthase: IE339_20515.
5) N-(L-Arginino)succinate <=> L-Arginine. N-(L-Arginino)succinate <=> Fumarate + L-Arginine (R01086, EC 4.3.2.1). Catalysed by argininosuccinate lyase: argH (IE339_11880), argH (IE339_20510).
6) L-Arginine <=> CO2 + Ammonia. Reaction R13308. No gene is listed for this step.

Reaction sequence 20:
1) Chorismate <=> Prephenate (R01715, EC 5.4.99.5). Catalysed by chorismate mutase: IE339_19685; 3-deoxy-7-phosphoheptulonate synthase / chorismate mutase: IE339_12470.
2) Prephenate <=> Phenylpyruvate. Prephenate <=> Phenylpyruvate + H2O + CO2 (R01373, EC 4.2.1.51). Catalysed by prephenate dehydratase: pheA (IE339_19680).
3) Phenylpyruvate <=> L-Phenylalanine. L-Phenylalanine + 2-Oxoglutarate <=> Phenylpyruvate + L-Glutamate (R00694, EC 2.6.1.1, 2.6.1.9). Catalysed by aspartate aminotransferase: IE339_05825; histidinol-phosphate aminotransferase: IE339_17870.

Reaction sequence 21 (genes listed for only part of it):
1) D-Glucose 1-phosphate <=> ADP-glucose. ATP + D-Glucose 1-phosphate <=> Diphosphate + ADP-glucose (R00948, EC 2.7.7.27). Catalysed by glucose-1-phosphate adenylyltransferase: IE339_21090, IE339_21095.
2) ADP-glucose <=> Amylose. ADP-glucose + Amylose <=> ADP + Amylose (R02421, EC 2.4.1.21). Catalysed by starch synthase: glgA (IE339_21085).
3) Amylose <=> Starch (R02110, EC 2.4.1.18). Catalysed by 1,4-alpha-glucan branching enzyme: glgB (IE339_21100).
4) Starch <=> Maltodextrin. Reaction R11261. No gene is listed for this step.
5) Maltodextrin <=> 1-alpha-D-[(1->4)-alpha-D-Glucosyl](n-1)-alpha-D-glucopyranoside. Reaction R01824. No gene is listed for this step.
6) 1-alpha-D-[(1->4)-alpha-D-Glucosyl](n-1)-alpha-D-glucopyranoside <=> alpha,alpha-Trehalose. Reaction R11256. No gene is listed for this step.

Further reactions:
- 3-Oxo-OPC8-CoA <=> OPC6-CoA. OPC6-CoA + Acetyl-CoA <=> CoA + 3-Oxo-OPC8-CoA (R07891, EC 2.3.1.16). Catalysed by acetyl-CoA acyltransferase: IE339_15380, IE339_21680.
- 3-Oxo-OPC6-CoA <=> OPC4-CoA. OPC4-CoA + Acetyl-CoA <=> CoA + 3-Oxo-OPC6-CoA (R07895, EC 2.3.1.16). Catalysed by acetyl-CoA acyltransferase: IE339_15380, IE339_21680.
- 3-Oxo-OPC4-CoA <=> (+)-7-Isojasmonic acid CoA. (+)-7-Isojasmonic acid CoA + Acetyl-CoA <=> CoA + 3-Oxo-OPC4-CoA (R07899, EC 2.3.1.16). Catalysed by acetyl-CoA acyltransferase: IE339_15380, IE339_21680.
- Acetyl-CoA <=> Acetoacetyl-CoA. 2 Acetyl-CoA <=> CoA + Acetoacetyl-CoA (R00238, EC 2.3.1.16, 2.3.1.9). Catalysed by acetyl-CoA C-acetyltransferase: IE339_18345, IE339_22920; acetyl-CoA acyltransferase: IE339_15380, IE339_21680.
- Glycolate + Oxygen <=> Glyoxylate + Hydrogen peroxide (R00475, EC 1.1.3.15). Catalysed by glycolate dehydrogenase FAD-linked subunit: glcD (IE339_04865); glycolate dehydrogenase iron-sulfur subunit: IE339_04860.
- Hydrogen peroxide <=> Oxygen. 2 Hydrogen peroxide <=> Oxygen + 2 H2O (R00009, EC 1.11.1.6). Catalysed by catalase: IE339_03040, IE339_12145, IE339_12160.
- Glycine <=> L-Serine. 5,10-Methylenetetrahydrofolate + Glycine + H2O <=> Tetrahydrofolate + L-Serine (R00945, EC 2.1.2.1). Catalysed by glycine hydroxymethyltransferase: IE339_22790.
- Hydroxypyruvate <=> D-Glycerate. D-Glycerate + NAD+ <=> Hydroxypyruvate + NADH + H+ (R01388, EC 1.1.1.26). Catalysed by glyoxylate reductase: IE339_21515.
- Glycine <=> Ammonia. Glycine + Tetrahydrofolate + NAD+ <=> 5,10-Methylenetetrahydrofolate + Ammonia + CO2 + NADH + H+ (R01221, EC 1.4.1.27). Catalysed by glycine cleavage system P protein (glycine dehydrogenase) subunit 1: gcvPA (IE339_18730); glycine cleavage system P protein (glycine dehydrogenase) subunit 2: gcvPB (IE339_18725); dihydrolipoyl dehydrogenase: lpdA (IE339_05545), lpdA (IE339_18520); glycine cleavage system T protein (aminomethyltransferase): gcvT (IE339_18735); glycine cleavage system H protein: gcvH (IE339_21665).
- 2-Methoxy-6-all-trans-polyprenyl-1,4-benzoquinol <=> 5-Methoxy-2-methyl-3-(all-trans-polyprenyl)benzene-1,4-diol. S-Adenosyl-L-methionine + 2-Methoxy-6-all-trans-polyprenyl-1,4-benzoquinol <=> S-Adenosyl-L-homocysteine + 5-Methoxy-2-methyl-3-(all-trans-polyprenyl)benzene-1,4-diol (R09737, EC 2.1.1.201). Catalysed by demethylmenaquinone methyltransferase / 2-methoxy-6-polyprenyl-1,4-benzoquinol methylase: IE339_17925.
- D-Fructose 6-phosphate <=> D-Mannose 6-phosphate. D-Mannose 6-phosphate <=> D-Fructose 6-phosphate (R00772, EC 5.3.1.8). Catalysed by mannose-6-phosphate isomerase: manA (IE339_04290).
- D-Mannose 6-phosphate <=> D-Mannose 1-phosphate (R01818, EC 5.4.2.8). Catalysed by mannose-1-phosphate guanylyltransferase / phosphomannomutase: IE339_18905.
- D-Mannose 1-phosphate <=> GDP-mannose. GTP + D-Mannose 1-phosphate <=> Diphosphate + GDP-mannose (R00885, EC 2.7.7.13). Catalysed by mannose-1-phosphate guanylyltransferase / phosphomannomutase: IE339_18905.
- Anthraniloyl-CoA <=> 2-Methylquinolin-4-ol. Anthraniloyl-CoA + 2 Malonyl-CoA <=> 2-Methylquinolin-4-ol + 3 CO2 + 3 CoA (R12049, EC 2.3.1.-). Catalysed by acyl carrier protein: acpP (IE339_17350).
- Indoleglycerol phosphate <=> Indole. Indoleglycerol phosphate <=> Indole + D-Glyceraldehyde 3-phosphate (R02340, EC 4.2.1.20). Catalysed by tryptophan synthase alpha chain: IE339_17875; tryptophan synthase beta chain: trpB.
- L-Methionine <=> S-Adenosyl-L-methionine. Orthophosphate + Diphosphate + S-Adenosyl-L-methionine <=> ATP + L-Methionine + H2O (R00177, EC 2.5.1.6). Catalysed by S-adenosylmethionine synthetase: IE339_20920.
- Fe-coproporphyrin III <=> Heme. Fe-coproporphyrin III + 2 Hydrogen peroxide <=> Heme + 2 CO2 + 4 H2O (R11522, EC 1.3.98.5). Catalysed by hydrogen peroxide-dependent heme synthase: IE339_23015.
- L-Arogenate <=> L-Phenylalanine. L-Arogenate <=> L-Phenylalanine + H2O + CO2 (R00691, EC 4.2.1.51). Catalysed by prephenate dehydratase: pheA.
- Cadaverine => N-Hydroxycadaverine. Cadaverine + FADH2 + Oxygen <=> N-Hydroxycadaverine + FAD + H2O (R13598, EC 1.14.13.-). Catalysed by putrescine/cadaverine/1,3-diaminopropane N-hydroxylase: IE339_02390, IE339_15215.
- 4,4'-Diaponeurosporenic acid <=> Glucosyl-4,4'-diaponeurosporenoate (R07655, EC 2.4.1.-). Catalysed by 4,4'-diaponeurosporenoate glycosyltransferase: IE339_15745.
- Glucosyl-4,4'-diaponeurosporenoate <=> Staphyloxanthin (R07656, EC 2.3.1.-). Catalysed by glycosyl-4,4'-diaponeurosporenoate acyltransferase: IE339_15740.
- trans,trans-Farnesyl diphosphate <=> di-trans,poly-cis-Undecaprenyl diphosphate. trans,trans-Farnesyl diphosphate + 8 Isopentenyl diphosphate <=> di-trans,poly-cis-Undecaprenyl diphosphate + 8 Diphosphate (R06447, EC 2.5.1.31). Catalysed by undecaprenyl diphosphate synthase: IE339_17035.
- trans,trans-Farnesyl diphosphate <=> all-trans-Heptaprenyl diphosphate. trans,trans-Farnesyl diphosphate + 4 Isopentenyl diphosphate <=> all-trans-Heptaprenyl diphosphate + 4 Diphosphate (R09247, EC 2.5.1.30). Catalysed by heptaprenyl diphosphate synthase component 1: IE339_17930; heptaprenyl diphosphate synthase component 2: hepT (IE339_17920).
- Acyl-carrier protein + Malonyl-CoA <=> Malonyl-[acyl-carrier protein]. Malonyl-CoA + Acyl-carrier protein <=> CoA + Malonyl-[acyl-carrier protein] (R01626, EC 2.3.1.39). Catalysed by [acyl-carrier-protein] S-malonyltransferase: fabD (IE339_17360).
- Acetyl-CoA <=> Malonyl-CoA. ATP + Acetyl-CoA + HCO3- <=> ADP + Orthophosphate + Malonyl-CoA (R00742, EC 6.4.1.2). Catalysed by acetyl-CoA carboxylase, biotin carboxylase subunit: IE339_17720, accC (IE339_18615); acetyl-CoA carboxylase carboxyl transferase subunit alpha: accA (IE339_20440); acetyl-CoA carboxylase carboxyl transferase subunit beta: IE339_20445; acetyl-CoA carboxylase biotin carboxyl carrier protein: accB (IE339_18620).
- Acetaldehyde <=> Acetate. Acetaldehyde + NAD+ + H2O <=> Acetate + NADH + H+ (R00710, EC 1.2.1.3). Catalysed by aldehyde dehydrogenase (NAD+): IE339_03985, IE339_06995, IE339_12635, IE339_16350.
- Acetate <=> Acetyl-CoA. ATP + Acetate + CoA <=> AMP + Diphosphate + Acetyl-CoA (R00235, EC 6.2.1.1). Catalysed by acetyl-CoA synthetase: IE339_06060, acsA (IE339_20635).
- Propanoyl-CoA + Acetyl-CoA <=> 2-Methylacetoacetyl-CoA. Propanoyl-CoA + Acetyl-CoA <=> CoA + 2-Methylacetoacetyl-CoA (R00927, EC 2.3.1.16). Catalysed by acetyl-CoA acyltransferase: IE339_15380, IE339_21680.
- cis-beta-D-Glucosyl-2-hydroxycinnamate <=> cis-2-Hydroxycinnamate. cis-beta-D-Glucosyl-2-hydroxycinnamate + H2O <=> cis-2-Hydroxycinnamate + D-Glucose (R04998, EC 3.2.1.21). Catalysed by beta-glucosidase: IE339_01825.
- Malonyl-CoA <=> Dodecanoyl-[acyl-carrier protein]. Malonyl-CoA + Acetyl-CoA <=> Dodecanoyl-[acyl-carrier protein] (R11671). Catalysed by 3-oxoacyl-[acyl-carrier protein] reductase: IE339_02370, fabG (IE339_03500), IE339_09970, IE339_10135, IE339_10240, IE339_15765, IE339_16770, fabG (IE339_17355); enoyl-[acyl-carrier protein] reductase I: fabI (IE339_04060); [acyl-carrier-protein] S-malonyltransferase: fabD.
- L-Phenylalanine <=> Phenylpyruvate. L-Phenylalanine + H2O + NAD+ <=> Phenylpyruvate + Ammonia + NADH + H+ (R00688, EC 1.4.1.20). Catalysed by phenylalanine dehydrogenase: IE339_04020.
- L-Aspartate <=> Oxaloacetate. L-Aspartate + 2-Oxoglutarate <=> Oxaloacetate + L-Glutamate (R00355, EC 2.6.1.1). Catalysed by aspartate aminotransferase: IE339_05825.
- Oxaloacetate <=> Phosphoenolpyruvate. ATP + Oxaloacetate <=> ADP + Phosphoenolpyruvate + CO2 (R00341, EC 4.1.1.49). Catalysed by phosphoenolpyruvate carboxykinase (ATP): pckA (IE339_20925).
- sn-Glycerol 1-phosphate <=> Heptaprenylglyceryl phosphate. sn-Glycerol 1-phosphate + all-trans-Heptaprenyl diphosphate <=> Heptaprenylglyceryl phosphate + Diphosphate (R12699, EC 2.5.1.-). Catalysed by heptaprenylglyceryl phosphate synthase: IE339_01570.
- Heptaprenylglycerol <=> Diacetylheptaprenylglycerol. Heptaprenylglycerol + 2 Acetyl-CoA <=> Diacetylheptaprenylglycerol + 2 CoA (R12701, EC 2.3.1.-). Catalysed by heptaprenylglycerol acetyltransferase: IE339_22020.
- Pyruvate <=> Phosphoenolpyruvate. ATP + Pyruvate <=> ADP + Phosphoenolpyruvate (R00200, EC 2.7.1.40). Catalysed by pyruvate kinase: pyk (IE339_20435).
- Pyruvate <=> Acetyl-CoA. Pyruvate + CoA + NAD+ <=> Acetyl-CoA + CO2 + NADH + H+ (R00209, EC 1.2.1.104). Catalysed by pyruvate dehydrogenase E1 component subunit alpha: pdhA (IE339_05530); pyruvate dehydrogenase E1 component subunit beta: IE339_05535; dihydrolipoyl dehydrogenase: lpdA; pyruvate dehydrogenase E2 component (dihydrolipoyllysine-residue acetyltransferase): IE339_04035, IE339_05540.
- Pyruvate <=> Acetyl-CoA. 2 Reduced ferredoxin + Acetyl-CoA + CO2 + 2 H+ <=> 2 Oxidized ferredoxin + Pyruvate + CoA (R01196, EC 1.2.7.11). Catalysed by 2-oxoglutarate/2-oxoacid ferredoxin oxidoreductase subunit alpha: IE339_16715; 2-oxoglutarate/2-oxoacid ferredoxin oxidoreductase subunit beta: IE339_16710.
- L-Tyrosine <=> 3-(4-Hydroxyphenyl)pyruvate. L-Tyrosine + 2-Oxoglutarate <=> 3-(4-Hydroxyphenyl)pyruvate + L-Glutamate (R00734, EC 2.6.1.1, 2.6.1.9). Catalysed by aspartate aminotransferase: IE339_05825; histidinol-phosphate aminotransferase: IE339_17870.
- L-Tyrosine <=> 3-(4-Hydroxyphenyl)pyruvate. L-Tyrosine + H2O + NAD+ <=> 3-(4-Hydroxyphenyl)pyruvate + Ammonia + NADH + H+ (R09830, EC 1.4.1.20). Catalysed by phenylalanine dehydrogenase: IE339_04020.
- Dimethylallyl diphosphate <=> tRNA containing 6-isopentenyladenosine. Dimethylallyl diphosphate + tRNA adenine <=> Diphosphate + tRNA containing 6-isopentenyladenosine (R01122, EC 2.5.1.75). Catalysed by tRNA dimethylallyltransferase: miaA (IE339_16630).
- Dimethylallyl diphosphate <=> 1-Hydroxy-2-methyl-2-butenyl 4-diphosphate. Dimethylallyl diphosphate + 2 Oxidized ferredoxin + H2O <=> 1-Hydroxy-2-methyl-2-butenyl 4-diphosphate + 2 Reduced ferredoxin + 2 H+ (R08210, EC 1.17.7.4). Catalysed by 4-hydroxy-3-methylbut-2-en-1-yl diphosphate reductase: IE339_19080.
- Menaquinone <=> Menaquinol. Menaquinone + H+ + NADH <=> Menaquinol + NAD+ (R02964, EC 1.6.5.2). Catalysed by NAD(P)H dehydrogenase (quinone): IE339_12005.
- Phylloquinol <=> Phylloquinone. Phylloquinone + NADH + H+ <=> Phylloquinol + NAD+ (R03816, EC 1.6.5.2). Catalysed by NAD(P)H dehydrogenase (quinone): IE339_12005.
- (S)-2-Acetolactate <=> (R)-Acetoin. (S)-2-Acetolactate <=> (R)-Acetoin + CO2 (R02948, EC 4.1.1.5). Catalysed by acetolactate decarboxylase: budA (IE339_13835).
- Diacetyl <=> (S)-Acetoin. Diacetyl + NADH + H+ <=> (S)-Acetoin + NAD+ (R09078, EC 1.1.1.304). Catalysed by meso-butanediol dehydrogenase / (S,S)-butanediol dehydrogenase / diacetyl reductase: IE339_08790, IE339_12795.
- L-Valine <=> 3-Methyl-2-oxobutanoic acid. L-Valine + H2O + NAD+ <=> 3-Methyl-2-oxobutanoic acid + Ammonia + NADH + H+ (R01434, EC 1.4.1.9). Catalysed by leucine dehydrogenase: IE339_18530.
- L-Isoleucine <=> (S)-3-Methyl-2-oxopentanoic acid. L-Isoleucine + NAD+ + H2O <=> (S)-3-Methyl-2-oxopentanoic acid + Ammonia + NADH + H+ (R02196, EC 1.4.1.9). Catalysed by leucine dehydrogenase: IE339_18530.
- 2-Oxoglutarate <=> Succinyl-CoA. 2 Reduced ferredoxin + Succinyl-CoA + CO2 + 2 H+ <=> 2 Oxidized ferredoxin + 2-Oxoglutarate + CoA (R01197, EC 1.2.7.11, 1.2.7.3). Catalysed by 2-oxoglutarate/2-oxoacid ferredoxin oxidoreductase subunit alpha: IE339_16715; 2-oxoglutarate/2-oxoacid ferredoxin oxidoreductase subunit beta: IE339_16710.
- 2-Oxoglutarate <=> Succinyl-CoA. 2-Oxoglutarate + CoA + NAD+ <=> Succinyl-CoA + CO2 + NADH + H+ (R08549, EC 1.2.1.105). Catalysed by 2-oxoglutarate dehydrogenase E1 component: sucA (IE339_09020); dihydrolipoyl dehydrogenase: lpdA; 2-oxoglutarate dehydrogenase E2 component (dihydrolipoamide succinyltransferase): odhB (IE339_09025).
- L-Glutamate <=> 2-Oxoglutarate. 2 L-Glutamate + NADP+ <=> L-Glutamine + 2-Oxoglutarate + NADPH + H+ (R00114, EC 1.4.1.13). Catalysed by glutamate synthase (NADPH) large chain: IE339_02650; glutamate synthase (NADPH) small chain: IE339_18430.
- L-Glutamate <=> L-Glutamyl 5-phosphate. ATP + L-Glutamate <=> ADP + L-Glutamyl 5-phosphate (R00239, EC 2.7.2.11). Catalysed by glutamate 5-kinase: IE339_09035, proB (IE339_09305).
- L-Glutamate <=> N-Acetyl-L-glutamate. Acetyl-CoA + L-Glutamate <=> CoA + N-Acetyl-L-glutamate (R00259, EC 2.3.1.1). Catalysed by glutamate N-acetyltransferase / amino-acid N-acetyltransferase: argJ (IE339_03715).
- N-Acetyl-L-glutamate <=> N-Acetyl-L-glutamate 5-phosphate. ATP + N-Acetyl-L-glutamate <=> ADP + N-Acetyl-L-glutamate 5-phosphate (R02649, EC 2.7.2.8). Catalysed by acetylglutamate kinase: argB (IE339_03720).
- L-Glutamate + L-Aspartate 4-semialdehyde <=> 2-Oxoglutarate + L-2,4-Diaminobutanoate (R06977, EC 2.6.1.76). Catalysed by diaminobutyrate-2-oxoglutarate transaminase: IE339_15235.
- Links L-2,4-Diaminobutanoate and 1,3-Diaminopropane. L-2,4-Diaminobutanoate <=> 1,3-Diaminopropane + CO2 (R07650, EC 4.1.1.86). Catalysed by L-2,4-diaminobutyrate decarboxylase: IE339_15230.
- Uroporphyrinogen I <=> Coproporphyrinogen I. Uroporphyrinogen I <=> Coproporphyrinogen I + 4 CO2 (R04972, EC 4.1.1.37). Catalysed by uroporphyrinogen decarboxylase: hemE.
- Coproporphyrinogen III <=> Coproporphyrin III. Coproporphyrinogen III + 3 Oxygen <=> Coproporphyrin III + 3 Hydrogen peroxide (R04178, EC 1.3.3.15). Catalysed by protoporphyrinogen/coproporphyrinogen III oxidase: IE339_14495.
- Heme <=> Heme O. Heme + H2O + trans,trans-Farnesyl diphosphate <=> Heme O + Diphosphate (R07411, EC 2.5.1.141). Catalysed by heme o synthase: IE339_05685, IE339_14325.
- Heme O <=> Heme A. Heme O + H2O + 2 Acceptor <=> Heme A + 2 Reduced acceptor (R07412, EC 1.17.99.9). Catalysed by heme a synthase: IE339_05680.
- Heme <=> 5-Oxo-delta-bilirubin. Heme + 5 Reduced acceptor + 4 Oxygen <=> 5-Oxo-delta-bilirubin + Fe2+ + Formaldehyde + 5 Acceptor + 4 H2O (R10468, EC 1.14.99.48). Catalysed by heme oxygenase (staphylobilin-producing): IE339_13780, IE339_16400.
- 3-Phospho-D-glycerate <=> 3-Phospho-D-glyceroyl phosphate. ATP + 3-Phospho-D-glycerate <=> ADP + 3-Phospho-D-glyceroyl phosphate (R01512, EC 2.7.2.3). Catalysed by phosphoglycerate kinase: IE339_21905.
- 3-Phospho-D-glycerate <=> 3-Phosphonooxypyruvate. 3-Phospho-D-glycerate + NAD+ <=> 3-Phosphonooxypyruvate + NADH + H+ (R01513, EC 1.1.1.95). Catalysed by D-3-phosphoglycerate dehydrogenase / 2-oxoglutarate reductase: IE339_10140, IE339_18090.
- L-Serine <=> Pyruvate. L-Serine <=> Pyruvate + Ammonia (R00220, EC 4.3.1.17, 4.3.1.19). Catalysed by L-serine dehydratase: sdaAA (IE339_17380), sdaAB (IE339_17385); threonine dehydratase: ilvA (IE339_06810).
- L-Serine <=> O-Phospho-L-serine. O-Phospho-L-serine + H2O <=> L-Serine + Orthophosphate (R00582, EC 3.1.3.3). Catalysed by phosphoserine phosphatase: IE339_15465.
- O-Phospho-L-serine <=> 3-Phosphonooxypyruvate. O-Phospho-L-serine + 2-Oxoglutarate <=> 3-Phosphonooxypyruvate + L-Glutamate (R04173, EC 2.6.1.52). Catalysed by phosphoserine aminotransferase: serC (IE339_03310).
- L-Cystathionine <=> L-Cysteine. L-Cystathionine + H2O <=> L-Cysteine + Ammonia + 2-Oxobutanoate (R01001, EC 4.4.1.1). Catalysed by cystathionine gamma-lyase / homocysteine desulfhydrase: IE339_19400.
- L-Cystathionine <=> L-Homocysteine. L-Cystathionine + H2O <=> L-Homocysteine + Ammonia + Pyruvate (R01286, EC 4.4.1.13). Catalysed by cysteine-S-conjugate beta-lyase: IE339_05925; cysteine-S-conjugate beta-lyase: IE339_21375.
- L-Homocysteine <=> L-Methionine. 5-Methyltetrahydrofolate + L-Homocysteine <=> Tetrahydrofolate + L-Methionine (R00946, EC 2.1.1.13). Catalysed by 5-methyltetrahydrofolate--homocysteine methyltransferase: metH (IE339_05230); methionine synthase / methylenetetrahydrofolate reductase (NADH): IE339_05235.
- 2-(2'-Methylthio)ethylmalic acid <=> 3-(2'-Methylthio)ethylmalic acid (R08620, EC 4.2.1.170). Catalysed by 3-isopropylmalate/(R)-2-methylmalate dehydratase large subunit: leuC.
- 2-Oxo-5-methylthiopentanoic acid <=> Homomethionine. 2-Oxo-5-methylthiopentanoic acid + L-Amino acid <=> Homomethionine + 2-Oxo acid (R08622, EC 2.6.1.-). Catalysed by branched-chain amino acid aminotransferase: IE339_11930.
- L-Homocysteine <=> L-Methionine. S-Methyl-L-methionine + L-Homocysteine <=> 2 L-Methionine (R11063, EC 2.1.1.10). Catalysed by homocysteine S-methyltransferase: mmuM (IE339_13230).
- D-Glycerate <=> 2-Phospho-D-glycerate. D-Glycerate + ATP <=> 2-Phospho-D-glycerate + ADP (R08572, EC 2.7.1.165). Catalysed by glycerate 2-kinase: IE339_23300.
- 2-Phospho-D-glycerate <=> Phosphoenolpyruvate. 2-Phospho-D-glycerate <=> Phosphoenolpyruvate + H2O (R00658, EC 4.2.1.11). Catalysed by enolase 1/2/3: eno (IE339_21890).
- 2-Phospho-D-glycerate <=> 3-Phospho-D-glycerate (R01518, EC 5.4.2.11, 5.4.2.12). Catalysed by 2,3-bisphosphoglycerate-dependent phosphoglycerate mutase: IE339_07530, gpmA (IE339_08720), IE339_12180, IE339_23460; 2,3-bisphosphoglycerate-independent phosphoglycerate mutase: IE339_21895.
- Ammonia <=> L-Glutamine. L-Glutamine + H2O <=> L-Glutamate + Ammonia (R00256, EC 3.5.1.2, 6.3.5.5). Catalysed by carbamoyl-phosphate synthase large subunit: IE339_03735, carB; carbamoyl-phosphate synthase small subunit: IE339_03730, carA; phosphoribosylformylglycinamidine synthase subunit PurQ / glutaminase: purQ (IE339_01500).
- L-Proline <=> (S)-1-Pyrroline-5-carboxylate. L-Proline + NAD+ <=> (S)-1-Pyrroline-5-carboxylate + NADH + H+ (R01248, EC 1.5.1.2). Catalysed by pyrroline-5-carboxylate reductase: proC (IE339_09300), IE339_15940, proC (IE339_18380).
- L-Proline <=> (S)-1-Pyrroline-5-carboxylate. L-Proline + NADP+ <=> (S)-1-Pyrroline-5-carboxylate + NADPH + H+ (R01251, EC 1.5.1.2). Catalysed by pyrroline-5-carboxylate reductase: proC, IE339_15940.
- L-Proline <=> (S)-1-Pyrroline-5-carboxylate. L-Proline + Quinone <=> (S)-1-Pyrroline-5-carboxylate + Hydroquinone (R01253, EC 1.5.5.2). Catalysed by proline dehydrogenase: IE339_10200, IE339_21695.
- ATP + Glycerol <=> ADP + sn-Glycerol 3-phosphate (R00847, EC 2.7.1.30). Catalysed by glycerol kinase: glpK (IE339_03000).
- ATP + Glycerone <=> ADP + Glycerone phosphate (R01011, EC 2.7.1.29). Catalysed by triose/dihydroxyacetone kinase / FAD-AMP lyase (cyclizing): dhaK (IE339_07290).
- Links D-Glyceraldehyde and D-Glycerate. D-Glyceraldehyde + NAD+ + H2O <=> D-Glycerate + NADH + H+ (R01752, EC 1.2.1.3). Catalysed by aldehyde dehydrogenase (NAD+): IE339_03985, IE339_06995, IE339_12635, IE339_16350.
- Links Triacylglycerol and 1,2-Diacyl-sn-glycerol. Triacylglycerol + H2O <=> 1,2-Diacyl-sn-glycerol + Fatty acid (R02250, EC 3.1.1.3). Catalysed by triacylglycerol lipase: IE339_02150, IE339_06250.
- CDP-diacylglycerol <=> Phosphatidylserine. CDP-diacylglycerol + L-Serine <=> CMP + Phosphatidylserine (R01800, EC 2.7.8.8). Catalysed by CDP-diacylglycerol---serine O-phosphatidyltransferase: pssA (IE339_19355).
- Phosphatidylserine <=> Phosphatidylethanolamine. Phosphatidylserine <=> Phosphatidylethanolamine + CO2 (R02055, EC 4.1.1.65). Catalysed by phosphatidylserine decarboxylase: IE339_19350.
- Phosphatidate <=> CDP-diacylglycerol. CTP + Phosphatidate <=> Diphosphate + CDP-diacylglycerol (R01799, EC 2.7.7.41). Catalysed by phosphatidate cytidylyltransferase: IE339_17030.
- Phosphatidate <=> 1-Acyl-sn-glycerol 3-phosphate. Phosphatidate + CoA <=> 1-Acyl-sn-glycerol 3-phosphate + Acyl-CoA (R02241, EC 2.3.1.51). Catalysed by 1-acyl-sn-glycerol-3-phosphate acyltransferase: IE339_11195, IE339_17995.

Name of this pathway: Biosynthesis of secondary metabolites - Priestia koreensis
KEGG pathway pks01110
